One subsystem of 314723.4 (emmamglass/PATHGENN), a genome-scale metabolic model of Borrelia hermsii DAH: 7 reactions and 7 genes.
The model file names no subsystems; reactions are grouped by the subsystem or pathway that their identifiers have in BiGG, VMH, KEGG or MetaCyc, so a group may be only a fragment of its pathway.
Gene identifiers with a prefix, such as cbi:CLJ_B0032, appear to be sequence matches in KEGG and can belong to other species.

1. L-Methionine methanethiol-lyase (deaminating), EC 4.4.1.11
   L-Methionine + H2O → 2-Oxobutyrate + MTTL + NH3  (cytosol)
   Genes: cbi:CLJ_B0032

2. 5'-methylthioadenosine nucleosidase, EC 3.2.2.16, 3.2.2.9
   5-Methylthioadenosine + H2O ⇌ 5-Methylthio-D-ribose + Adenine  (cytosol)
   Genes: bhr:BH0375

3. S-Adenosyl-L-homocysteine homocysteinylribohydrolase, EC 3.2.2.9
   H2O + S-Adenosyl-homocysteine ⇌ S-Ribosylhomocysteine + Adenine  (cytosol)
   Genes: bhr:BH0375

4. S-(5-deoxy-D-ribos-5-yl)-L-homocysteine homocysteine-lyase[(4S)-4,5-dihydroxypentan-2,3-dione-forming], EC 4.4.1.21
   S-Ribosylhomocysteine → N-(3-Oxododecanoyl)homoserine lactone + Homocysteine  (cytosol)
   Genes: bhr:BH0377

5. 3-Mercaptolactate:NAD+ oxidoreductase, EC 1.1.1.27
   3-Mercaptolactate + NAD ⇌ Mercaptopyruvate + NADH + H+  (cytosol)
   Genes: bhr:BH0087

6. Methionine Adenosyltransferase, EC 2.5.1.6
   H2O + ATP + L-Methionine → Phosphate + PPi + S-Adenosyl-L-methionine + H+  (cytosol)
   Genes: bhr:BH0376

7. DNA (cytosine-5-)-methyltransferase, EC 2.1.1.37
   S-Adenosyl-L-methionine + DNA cytosine ⇌ S-Adenosyl-homocysteine + DNA 5-methylcytosine + H+  (cytosol)
   Genes: echg:FY206_05140 or ank:AnaeK_3948

Subsystem: Cysteine and methionine metabolism